One subsystem of 1965562.0 (lanl/friendlyNets), a genome-scale metabolic model of Lachnoclostridium sp. An14: 14 reactions and 25 genes.
The model file names no subsystems; reactions are grouped by the subsystem or pathway that their identifiers have in BiGG, VMH, KEGG or MetaCyc, so a group may be only a fragment of its pathway.

1. ATP:oxaloacetate carboxy-lyase (transphosphorylating;phosphoenolpyruvate-forming), EC 4.1.1.49
   Oxaloacetate + ATP => CO2 + Phosphoenolpyruvate + ADP  (cytosol)
   Genes: WP_087218273.1

2. 2-phospho-D-glycerate hydro-lyase (phosphoenolpyruvate-forming), EC 4.2.1.11
   2-Phospho-D-glycerate <=> H2O + Phosphoenolpyruvate  (cytosol)
   Genes: WP_087220660.1 or WP_087224522.1 or WP_143469210.1

3. Salicin 6-phosphate glucohydrolase, EC 3.2.1.86
   H2O + Salicin-6P => beta-D-Glucose 6-phosphate + Saligenin  (cytosol)
   Genes: WP_087221993.1 or WP_087224079.1 or WP_087225582.1 or WP_087221272.1 or WP_087224085.1 or WP_087225570.1

4. beta-D-Glucose 6-phosphate ketol-isomerase, EC 5.3.1.9
   beta-D-Glucose 6-phosphate <=> D-fructose-6-phosphate  (cytosol)
   Genes: WP_087226109.1

5. D-Glyceraldehyde-3-phosphate:NAD+ oxidoreductase(phosphorylating), EC 1.2.1.12, 1.2.1.59
   Glyceraldehyde3-phosphate + NAD + Phosphate <=> 1,3-Bisphospho-D-glycerate + NADH + H+  (cytosol)
   Genes: WP_087218478.1

6. ATP:3-phospho-D-glycerate 1-phosphotransferase, EC 2.7.2.3
   ATP + 3-Phosphoglycerate <=> ADP + 1,3-Bisphospho-D-glycerate  (cytosol)
   Genes: WP_087218475.1

7. (S)-Lactate:NAD+ oxidoreductase, EC 1.1.1.27
   NAD + L-Lactate <=> NADH + Pyruvate + H+  (cytosol)
   Genes: WP_087223267.1

8. ATP:pyruvate 2-O-phosphotransferase, EC 2.7.1.40
   ATP + Pyruvate => ADP + Phosphoenolpyruvate + H+  (cytosol)
   Genes: WP_087222469.1

9. pyruvate:thiamin diphosphate acetaldehydetransferase (decarboxylating), EC 1.2.4.1, 2.2.1.6, 4.1.1.1
   Pyruvate + TPP + H+ => 2-Hydroxyethyl-ThPP + CO2  (cytosol)
   Genes: WP_087222198.1 and WP_087222196.1

10. D-glyceraldehyde-3-phosphate aldose-ketose-isomerase, EC 5.3.1.1
   Glyceraldehyde3-phosphate <=> Glycerone-phosphate  (cytosol)
   Genes: WP_087218472.1 or WP_087220115.1

11. Arbutin 6-phosphate glucohydrolase, EC 3.2.1.86
   H2O + Arbutin-6P => Quinol + beta-D-Glucose 6-phosphate  (cytosol)
   Genes: WP_087221993.1 or WP_087224079.1 or WP_087225582.1 or WP_087221272.1 or WP_087224085.1 or WP_087225570.1

12. 2-Phospho-D-glycerate 2,3-phosphomutase, EC 5.4.2.1, 5.4.2.11, 5.4.2.12
   2-Phospho-D-glycerate <=> 3-Phosphoglycerate  (cytosol)
   Genes: WP_087218469.1

13. Ethanol:NAD+ oxidoreductase, EC 1.1.1.1, 1.1.1.71
   Ethanol + NAD <=> NADH + H+ + Acetaldehyde  (cytosol)
   Genes: WP_087225514.1 or WP_087223485.1 or WP_087222370.1 or WP_087224442.1

14. D-glucose 1-epimerase, EC 5.1.3.3
   D-Glucose <=> beta-D-Glucose  (cytosol)
   Genes: WP_087221950.1

Genes: WP_087218273.1, WP_087222469.1, WP_087221993.1, WP_087224079.1, WP_087225582.1, WP_087221272.1, WP_087224085.1, WP_087225570.1, WP_087218478.1, WP_087226109.1, WP_087223267.1, WP_087218472.1, WP_087220115.1, WP_087218475.1, WP_087218469.1, WP_087225514.1, WP_087223485.1, WP_087222370.1, WP_087224442.1, WP_087222198.1, WP_087222196.1, WP_087220660.1, WP_087224522.1, WP_143469210.1, WP_087221950.1

Subsystem: Glycolysis / Gluconeogenesis